# O-Antigen repeat unit biosynthesis - Bifidobacterium animalis subsp. lactis AD011
KEGG pathway bla00542
Organism: Bifidobacterium animalis subsp. lactis AD011 (Prokaryotes > Bacteria > Actinomycetota > Bifidobacterium)
Genes are placed on KEGG's reference pathway by orthology. The organism may not use every step.
Class: Metabolism > Glycan biosynthesis and metabolism

O-antigen is a repetitive glycan polymer synthesized as the most variable part in the lipopolysaccharide (LPS) biosynthesis (map00541). Structural diversity of O-antigen repeat units results from genetic diversity as summarized here for completely sequenced Escherichia coli genomes, many of which are for pathogenic strains.

## Genes
* rfe (BLA_1058): possible undecaprenyl-phosphate alpha-N-acetylglucosaminyltransferase [K02851; EC 2.7.8.33, 2.7.8.35]
